Reactions with no subsystem in an organism or community that the file does not name (part 2 of 11)
Subsystem of diel_maizeC4GEM_model (LucianaMartins26/DielModels), a genome-scale metabolic model of an organism or community that the file does not name. It holds 2269 reactions.

226. 3-oxoacyl-[acyl-carrier protein] reductase, chloroplast / 3-ketoacyl-acyl carrier protein reductase
   (3R)-3-Hydroxybutanoyl-[acyl-carrier protein] Day + NADP+ Day ⇌ Acetoacetyl-[acp] Day + NADPH Day  (cytosol  Day)

227. methylenetetrahydrofolate reductase 2 (MTHFR2)
   5,10-Methylenetetrahydrofolate Day + NADPH Day + H+_c Day ⇌ 5-Methyltetrahydrofolate Day + NADP+ Day  (cytosol  Day)

228. methylenetetrahydrofolate reductase 1 (MTHFR1)
   5,10-Methylenetetrahydrofolate Day + FADH2 Day ⇌ 5-Methyltetrahydrofolate Day + FAD Day  (cytosol  Day)

229. 5-Methyltetrahydrofolate:L-homocysteine S-methyltransferase
   5-Methyltetrahydrofolate Day + L-Homocysteine Day ⇌ Tetrahydrofolate Day + L-Methionine Day  (cytosol  Day)

230. homocysteine S-methyltransferase 3 (HMT-3)
   S-Adenosyl-L-methionine Day + L-Homocysteine Day ⇌ S-Adenosyl-L-homocysteine Day + L-Methionine Day  (cytosol  Day)

231. 5-methyltetrahydropteroyltriglutamate--homocysteine methyltransferase, putative / vitamin-B12-independent methionine synthase, putative / cobalamin-independent methionine synthase, putative
   5-Methyltetrahydropteroyltri-L-glutamate Day + L-Homocysteine Day ⇌ Tetrahydropteroyltri-L-glutamate Day + L-Methionine Day  (cytosol  Day)

232. coproporphyrinogen oxidase - related
   Coproporphyrinogen III Day + 2 S-Adenosyl-L-methionine Day ⇌ Protoporphyrinogen IX Day + 2 CO2_c Day + 2 L-Methionine Day + 2 5'-Deoxyadenosine Day  (cytosol  Day)

233. flavonol synthase 1 (FLS1)
   Taxifolin Day + 2-Oxoglutarate_c Day + Oxygen_c Day ⇌ Quercetin Day + Succinate_c Day + CO2_c Day + H2O_c Day  (cytosol  Day)

234. naringenin 3-dioxygenase / flavanone 3-hydroxylase (F3H)
   Naringenin Day + 2-Oxoglutarate_c Day + Oxygen_c Day ⇌ Dihydrokaempferol Day + Succinate_c Day + CO2_c Day  (cytosol  Day)

235. glutamate decarboxylase 2 (GAD 2)
   3-Sulfino-L-alanine Day ⇌ Hypotaurine Day + CO2_c Day  (cytosol  Day)

236. short-chain acyl-CoA oxidase
   Glutaryl-CoA Day + FAD Day ⇌ FADH2 Day + Crotonoyl-CoA Day + CO2_c Day  (cytosol  Day)

237. short-chain acyl-CoA oxidase
   Glutaryl-CoA Day + Acceptor Day ⇌ Crotonoyl-CoA Day + Reduced acceptor Day + CO2_c Day  (cytosol  Day)

238. 2,3-biphosphoglycerate-independent phosphoglycerate mutase family protein / phosphoglyceromutase family protein
   Homogentisate Day + Oxygen_c Day + NADPH Day ⇌ Gentisate aldehyde Day + CO2_c Day + NADP+ Day + H+_c Day + H2O_c Day  (cytosol  Day)

239. 4-hydroxyphenylpyruvate dioxygenase (HPD)
   3-(4-Hydroxyphenyl)pyruvate Day + Oxygen_c Day ⇌ Homogentisate Day + CO2_c Day  (cytosol  Day)

240. 2,3-biphosphoglycerate-independent phosphoglycerate mutase family protein / phosphoglyceromutase family protein
   4-Coumarate Day ⇌ 4-Hydroxystyrene Day + CO2_c Day  (cytosol  Day)

241. gibberellin 2-oxidase / GA2-oxidase (GA2OX2)
   Gibberellin A1 Day + 2-Oxoglutarate_c Day + Oxygen_c Day ⇌ 2beta-Hydroxygibberellin 1 Day + Succinate_c Day + CO2_c Day  (cytosol  Day)

242. flavonol synthase 1 (FLS1)
   Dihydrokaempferol Day + 2-Oxoglutarate_c Day + Oxygen_c Day ⇌ Kaempferol Day + Succinate_c Day + CO2_c Day + H2O_c Day  (cytosol  Day)

243. dethiobiotin synthetase
   ATP_c Day + 7,8-Diaminononanoate Day + CO2_c Day ⇌ ADP_c Day + Orthophosphate_c Day + Dethiobiotin Day  (cytosol  Day)

244. phosphoglycerate kinase, putative
   ATP_c Day + 3-Phospho-D-glycerate_c Day ⇌ ADP_c Day + 3-Phospho-D-glyceroyl phosphate Day  (cytosol  Day)

245. glyceraldehyde 3-phosphate dehydrogenase, chloroplast, putative / NADP-dependent glyceraldehydephosphate dehydrogenase, putative
   (2R)-2-Hydroxy-3-(phosphonooxy)-propanal_c Day + Orthophosphate_c Day + NAD+ Day ⇌ 3-Phospho-D-glyceroyl phosphate Day + NADH Day + H+_c Day  (cytosol  Day)

246. ferredoxin--nitrite reductase, putative
   Nitrite_c Day + 6 Reduced ferredoxin Day + 7 H+_c Day ⇌ NH3_c Day + 2 H2O_c Day + 6 Oxidized ferredoxin Day  (cytosol  Day)

247. proline iminopeptidase
   H2O_c Day ⇌ L-Proline Day  (cytosol  Day)

248. pyrroline-5-carboxylate reductase
   L-Proline Day + NAD+ Day ⇌ (S)-1-Pyrroline-5-carboxylate Day + NADH Day + H+_c Day  (cytosol  Day)

249. nitrate reductase 2 (NR2)
   Nitrate_c Day + NADH Day + H+_c Day ⇌ Nitrite_c Day + NAD+ Day + H2O_c Day  (cytosol  Day)

250. gamma-glutamyltranspeptidase family protein
   Glutathione Day + H2O_c Day ⇌ Cys-Gly Day + L-Glutamate_c Day  (cytosol  Day)

251. gamma-glutamyltranspeptidase family protein
   Glutathione Day + L-Amino acid Day ⇌ Cys-Gly Day + (5-L-Glutamyl)-L-amino acid Day  (cytosol  Day)

252. ornithine--oxo-acid aminotransferase (ornithine aminotransferase/ornithine ketoacid aminotransferase), putative
   L-Ornithine_c Day + 2-Oxoglutarate_c Day ⇌ L-Glutamate 5-semialdehyde Day + L-Glutamate_c Day  (cytosol  Day)

253. delta 1-pyrroline-5-carboxylate synthetase A / P5CS A (P5CS1)
   L-Glutamate 5-semialdehyde Day + Orthophosphate_c Day + NADP+ Day ⇌ L-Glutamyl 5-phosphate Day + NADPH Day + H+_c Day  (cytosol  Day)

254. dihydroxyacetone 3-phosphate reductase (dhaprd)
   sn-Glycerol 3-phosphate Day + NAD+ Day ⇌ Glycerone phosphate_c Day + NADH Day + H+_c Day  (cytosol  Day)

255. glycerol-3-phosphate dehydrogenase, putative
   sn-Glycerol 3-phosphate Day + FAD Day ⇌ Glycerone phosphate_c Day + FADH2 Day  (cytosol  Day)

256. acyl-CoA dehydrogenase-related
   Propanoyl-CoA Day + FAD Day ⇌ FADH2 Day + Propenoyl-CoA Day  (cytosol  Day)

257. acyl-CoA dehydrogenase-related
   2-Methylpropanoyl-CoA Day + FAD Day ⇌ 2-Methylprop-2-enoyl-CoA Day + FADH2 Day  (cytosol  Day)

258. enoyl-CoA hydratase/isomerase family protein
   2-Methylprop-2-enoyl-CoA Day + H2O_c Day ⇌ (S)-3-Hydroxyisobutyryl-CoA Day  (cytosol  Day)

259. acyl-CoA dehydrogenase-related
   2-Methylbutanoyl-CoA Day + FAD Day ⇌ 2-Methylbut-2-enoyl-CoA Day + FADH2 Day  (cytosol  Day)

260. enoyl-CoA hydratase/isomerase family protein
   2-Methylbut-2-enoyl-CoA Day + H2O_c Day ⇌ (2S,3S)-3-Hydroxy-2-methylbutanoyl-CoA Day  (cytosol  Day)

261. acyl-CoA dehydrogenase-related
   3-Methylbutanoyl-CoA Day + FAD Day ⇌ 3-Methylcrotonyl-CoA Day + FADH2 Day  (cytosol  Day)

262. enoyl-CoA hydratase/isomerase family protein
   3-Hydroxyisovaleryl-CoA Day ⇌ 3-Methylcrotonyl-CoA Day + H2O_c Day  (cytosol  Day)

263. methylcrotonyl-CoA carboxylase alpha chain, mitochondrial / 3-methylcrotonyl-CoA carboxylase 1 (MCCA)
   ATP_c Day + 3-Methylcrotonyl-CoA Day + HCO3- Day ⇌ ADP_c Day + Orthophosphate_c Day + 3-Methylglutaconyl-CoA Day  (cytosol  Day)

264. phosphoribulokinase (PRK) / phosphopentokinase
   ATP_c Day + D-Ribulose 5-phosphate Day ⇌ ADP_c Day + D-Ribulose 1,5-bisphosphate Day  (cytosol  Day)

265. adenylate kinase -related protein
   ATP_c Day + dAMP Day ⇌ ADP_c Day + dADP Day  (cytosol  Day)

266. thymidine kinase, putative
   ATP_c Day + Thymidine Day ⇌ ADP_c Day + dTMP Day  (cytosol  Day)

267. RuvB DNA helicase-related protein
   ATP_c Day + H2O_c Day ⇌ Orthophosphate_c Day + ADP_c Day  (cytosol  Day)

268. shikimate kinase family protein
   ATP_c Day + D-Gluconic acid Day ⇌ ADP_c Day + 6-Phospho-D-gluconate Day  (cytosol  Day)

269. glucosamine/galactosamine-6-phosphate isomerase family protein
   D-Glucono-1,5-lactone 6-phosphate Day + H2O_c Day ⇌ 6-Phospho-D-gluconate Day  (cytosol  Day)

270. homoserine kinase (HSK)
   ATP_c Day + L-Homoserine Day ⇌ ADP_c Day + O-Phospho-L-homoserine Day  (cytosol  Day)

271. hexokinase, putative
   ATP_c Day + alpha-D-Glucose_c Day ⇌ ADP_c Day + alpha-D-Glucose 6-phosphate_c Day  (cytosol  Day)

272. nucleoside diphosphate kinase 1 (NDK1)
   ATP_c Day + dGDP Day ⇌ ADP_c Day + dGTP Day  (cytosol  Day)

273. pfkB type carbohydrate kinase protein family
   ATP_c Day + Pyridoxine Day ⇌ ADP_c Day + Pyridoxine phosphate Day  (cytosol  Day)

274. hexokinase, putative
   ATP_c Day + D-Glucosamine Day ⇌ ADP_c Day + D-Glucosamine 6-phosphate Day  (cytosol  Day)

275. ribonucleoside-diphosphate reductase small chain, putative / ribonucleotide reductase, putative
   Thioredoxin Day + ADP_c Day ⇌ dADP Day + Oxidized thioredoxin Day + H2O_c Day  (cytosol  Day)

276. acid phosphatase survival protein SurE, putative
   CMP Day + H2O_c Day ⇌ Cytidine Day + Orthophosphate_c Day  (cytosol  Day)

277. cytidine deaminase (CDD) / cytidine aminohydrolase
   Cytidine Day + H2O_c Day ⇌ Uridine Day + NH3_c Day  (cytosol  Day)

278. nitrilase 2 (NIT2)
   Nitrile Day + 2 H2O_c Day ⇌ Carboxylate Day + NH3_c Day  (cytosol  Day)

279. phenylalanine ammonia-lyase 1 (PAL1)
   L-Phenylalanine Day ⇌ trans-Cinnamate Day + NH3_c Day  (cytosol  Day)

280. phenylalanine ammonia-lyase 1 (PAL1)
   L-Tyrosine Day ⇌ 4-Coumarate Day + NH3_c Day  (cytosol  Day)

281. trans-cinnamate 4-monooxygenase / cinnamic acid 4-hydroxylase (C4H) (CA4H) / cytochrome P450 73 (CYP73) (CYP73A5)
   trans-Cinnamate Day + Oxygen_c Day + NADPH Day + H+_c Day ⇌ 4-Coumarate Day + NADP+ Day + H2O_c Day  (cytosol  Day)

282. 4-Coumarate:oxygen oxidoreductase
   4-Coumarate Day + Oxygen_c Day ⇌ 3,4-Dihydroxy-trans-cinnamate Day + H2O_c Day  (cytosol  Day)

283. 2,3-biphosphoglycerate-independent phosphoglycerate mutase family protein / phosphoglyceromutase family protein
   3,4-Dihydroxy-trans-cinnamate Day ⇌ 3,4-Dihydroxystyrene Day + CO2_c Day  (cytosol  Day)

284. uroporphyrinogen decarboxylase, putative / UPD, putative
   Uroporphyrinogen III Day ⇌ Coproporphyrinogen III Day + 4 CO2_c Day  (cytosol  Day)

285. coproporphyrinogen III oxidase, putative / coproporphyrinogenase, putative / coprogen oxidase, putative
   Coproporphyrinogen III Day + Oxygen_c Day ⇌ Protoporphyrinogen IX Day + 2 CO2_c Day + 2 H2O_c Day  (cytosol  Day)

286. halotolerance protein (HAL3A)
   (R)-4'-Phosphopantothenoyl-L-cysteine Day ⇌ Pantetheine 4'-phosphate Day + CO2_c Day  (cytosol  Day)

287. 2,3-biphosphoglycerate-independent phosphoglycerate mutase family protein / phosphoglyceromutase family protein
   3-(4-Hydroxyphenyl)pyruvate Day ⇌ 4-Hydroxyphenylacetaldehyde Day + CO2_c Day  (cytosol  Day)

288. copper amine oxidase, putative
   Tyramine Day + H2O_c Day + Oxygen_c Day ⇌ 4-Hydroxyphenylacetaldehyde Day + NH3_c Day + H2O2 Day  (cytosol  Day)

289. copper amine oxidase, putative
   Putrescine Day + Oxygen_c Day + H2O_c Day ⇌ 4-Aminobutanal Day + NH3_c Day + H2O2 Day  (cytosol  Day)

290. xanthine dehydrogenase, putative
   Hypoxanthine Day + Oxygen_c Day + H2O_c Day ⇌ Xanthine Day + H2O2 Day  (cytosol  Day)

291. dihydroorotate dehydrogenase precursor (dihydroorotate oxidase) (sp|P32746)
   (S)-Dihydroorotate Day + Oxygen_c Day ⇌ Orotate Day + H2O2 Day  (cytosol  Day)

292. uricase / urate oxidase / nodulin 35, putative
   Urate Day + Oxygen_c Day + H2O_c Day ⇌ 5-Hydroxyisourate Day + H2O2 Day  (cytosol  Day)

293. xanthine dehydrogenase, putative
   Xanthine Day + H2O_c Day + Oxygen_c Day ⇌ Urate Day + H2O2 Day  (cytosol  Day)

294. copper amine oxidase, putative
   1H-Imidazole-4-ethanamine Day + Oxygen_c Day + H2O_c Day ⇌ Imidazole-4-acetaldehyde Day + NH3_c Day + H2O2 Day  (cytosol  Day)

295. copper amine oxidase, putative
   Tryptamine Day + H2O_c Day + Oxygen_c Day ⇌ Indole-3-acetaldehyde Day + NH3_c Day + H2O2 Day  (cytosol  Day)

296. copper amine oxidase, putative
   Aminoacetone Day + H2O_c Day + Oxygen_c Day ⇌ Methylglyoxal Day + NH3_c Day + H2O2 Day  (cytosol  Day)

297. copper amine oxidase, putative
   Phenethylamine Day + Oxygen_c Day + H2O_c Day ⇌ Phenylacetaldehyde Day + NH3_c Day + H2O2 Day  (cytosol  Day)

298. catalase 3 (SEN2)
   2 3-Hydroxyanthranilate Day + 2 Oxygen_c Day ⇌ Cinnavalininate Day + 2 H2O2 Day  (cytosol  Day)

299. copper amine oxidase, putative
   1,3-Diaminopropane Day + Oxygen_c Day + H2O_c Day ⇌ beta-Aminopropion aldehyde Day + NH3_c Day + H2O2 Day  (cytosol  Day)

300. copper amine oxidase, putative
   N-Methylputrescine Day + Oxygen_c Day ⇌ 1-Methylpyrrolinium Day + H2O2 Day + NH3_c Day  (cytosol  Day)

301. copper amine oxidase, putative
   Cadaverine Day + H2O_c Day + Oxygen_c Day ⇌ 5-Aminopentanal Day + NH3_c Day + H2O2 Day  (cytosol  Day)

302. cystathionine beta-lyase, chloroplast / beta-cystathionase / cysteine lyase (CBL)
   Hydrogen sulfide_c Day + Pyruvate_c Day + NH3_c Day ⇌ L-Cysteine Day + H2O_c Day  (cytosol  Day)

303. arginase, putative
   L-Arginine Day + H2O_c Day ⇌ L-Ornithine_c Day + Urea Day  (cytosol  Day)

304. ornithine carbamoyltransferase, chloroplast / ornithine transcarbamylase / OTCase (OTC)
   Carbamoyl phosphate Day + L-Ornithine_c Day ⇌ Orthophosphate_c Day + L-Citrulline_c Day  (cytosol  Day)

305. apyrase (APY1)
   Thiamin diphosphate_c Day + H2O_c Day ⇌ Thiamin monophosphate Day + Orthophosphate_c Day  (cytosol  Day)

306. fructose-1,6-bisphosphatase, putative / D-fructose-1,6-bisphosphate 1-phosphohydrolase, putative / FBPase, putative
   D-Fructose 1,6-bisphosphate Day + H2O_c Day ⇌ D-Fructose 6-phosphate Day + Orthophosphate_c Day  (cytosol  Day)

307. glucosamine--fructose-6-phosphate aminotransferase [isomerizing], putative / hexosephosphate aminotransferase, putative / glucosamine-6-phosphate synthase, putative / D-fructose-6-phosphate amidotransferase, putative / GLCN6P synthase, putative
   L-Glutamine_c Day + D-Fructose 6-phosphate Day ⇌ L-Glutamate_c Day + D-Glucosamine 6-phosphate Day  (cytosol  Day)

308. GCN5-related N-acetyltransferase (GNAT) family
   Acetyl-CoA Day + D-Glucosamine 6-phosphate Day ⇌ CoA_c Day + N-Acetyl-D-glucosamine 6-phosphate Day  (cytosol  Day)

309. expressed protein
   Malonyl-CoA Day + Acyl-carrier protein Day ⇌ CoA_c Day + Malonyl-[acyl-carrier protein] Day  (cytosol  Day)

310. 3-hydroxy-3-methylglutaryl-CoA reductase 1 / HMG-CoA reductase 1 (HMG1)
   (S)-3-Hydroxy-3-methylglutaryl-CoA Day + 2 NADPH Day + 2 H+_c Day ⇌ (R)-Mevalonate Day + CoA_c Day + 2 NADP+ Day  (cytosol  Day)

311. 2-oxoacid dehydrogenase family protein
   Glutaryl-CoA Day + Dihydrolipoamide Day ⇌ CoA_c Day + S-Glutaryldihydrolipoamide Day  (cytosol  Day)

312. branched chain alpha-keto acid dehydrogenase E2 subunit (din3)
   S-(2-Methylpropanoyl)-dihydrolipoamide Day + CoA_c Day ⇌ 2-Methylpropanoyl-CoA Day + Dihydrolipoamide Day  (cytosol  Day)

313. branched chain alpha-keto acid dehydrogenase E2 subunit (din3)
   S-(2-Methylbutanoyl)-dihydrolipoamide Day + CoA_c Day ⇌ 2-Methylbutanoyl-CoA Day + Dihydrolipoamide Day  (cytosol  Day)

314. branched chain alpha-keto acid dehydrogenase E2 subunit (din3)
   S-(3-Methylbutanoyl)-dihydrolipoamide Day + CoA_c Day ⇌ 3-Methylbutanoyl-CoA Day + Dihydrolipoamide Day  (cytosol  Day)

315. acetyl-CoA C-acyltransferase, putative / 3-ketoacyl-CoA thiolase, putative
   CoA_c Day + 3alpha,7alpha,12alpha-Trihydroxy-5beta-24-oxocholestanoyl-CoA Day ⇌ Propanoyl-CoA Day + Choloyl-CoA Day  (cytosol  Day)

316. acyl-CoA dehydrogenase-related
   Electron-transferring flavoprotein Day + Propanoyl-CoA Day ⇌ Reduced electron-transferring flavoprotein Day + Propenoyl-CoA Day  (cytosol  Day)

317. enoyl-CoA hydratase/isomerase family protein
   3-Hydroxypropionyl-CoA Day ⇌ Propenoyl-CoA Day + H2O_c Day  (cytosol  Day)

318. enolase, putative
   2-Phospho-D-glycerate_c Day ⇌ Phosphoenolpyruvate_c Day + H2O_c Day  (cytosol  Day)

319. sulphite reductase
   Sulfite Day + 3 Reduced ferredoxin Day ⇌ Hydrogen sulfide_c Day + 3 Oxidized ferredoxin Day + 3 H2O_c Day  (cytosol  Day)

320. GDP-D-mannose-4,6-dehydratase (MUR1)
   GDP-mannose Day ⇌ GDP-4-dehydro-6-deoxy-D-mannose Day + H2O_c Day  (cytosol  Day)

321. GDP-4-keto-6-deoxy-D-mannose-3,5-epimerase-4-reductase, putative
   GDP-4-dehydro-6-deoxy-D-mannose Day + NADPH Day + H+_c Day ⇌ GDP-L-fucose Day + NADP+ Day  (cytosol  Day)

322. galactoside 2-alpha-L-fucosyltransferase / xyloglucan alpha-(1,2)-fucosyltransferase (FUT1) (FT1)
   GDP-L-fucose Day + Galactosylgloboside Day ⇌ GDP Day + Globo-H Day  (cytosol  Day)

323. galactoside 2-alpha-L-fucosyltransferase / xyloglucan alpha-(1,2)-fucosyltransferase (FUT1) (FT1)
   GDP-L-fucose Day + Paragloboside Day ⇌ GDP Day + IV2Fuc-nLc4Cer Day  (cytosol  Day)

324. galactoside 2-alpha-L-fucosyltransferase / xyloglucan alpha-(1,2)-fucosyltransferase (FUT1) (FT1)
   GDP-L-fucose Day + nLc5Cer Day ⇌ GDP Day + Type II B antigen Day  (cytosol  Day)

325. galactoside 2-alpha-L-fucosyltransferase / xyloglucan alpha-(1,2)-fucosyltransferase (FUT1) (FT1)
   GDP-L-fucose Day + G00057 Day ⇌ GDP Day + Type IIIH glycolipid Day  (cytosol  Day)

326. galactoside 2-alpha-L-fucosyltransferase / xyloglucan alpha-(1,2)-fucosyltransferase (FUT1) (FT1)
   GDP-L-fucose Day + nLc6Cer Day ⇌ GDP Day + VI2Fuc-nLc6 Day  (cytosol  Day)

327. galactoside 2-alpha-L-fucosyltransferase / xyloglucan alpha-(1,2)-fucosyltransferase (FUT1) (FT1)
   GDP-L-fucose Day + G00073 Day ⇌ GDP Day + G00074 Day  (cytosol  Day)

328. galactoside 2-alpha-L-fucosyltransferase / xyloglucan alpha-(1,2)-fucosyltransferase (FUT1) (FT1)
   GDP-L-fucose Day + iso-nLc8Cer Day ⇌ GDP Day + Monofucosyllactoisooctaosylceramide Day  (cytosol  Day)

329. galactoside 2-alpha-L-fucosyltransferase / xyloglucan alpha-(1,2)-fucosyltransferase (FUT1) (FT1)
   GDP-L-fucose Day + Monofucosyllactoisooctaosylceramide Day ⇌ GDP Day + G00079 Day  (cytosol  Day)

330. galactoside 2-alpha-L-fucosyltransferase / xyloglucan alpha-(1,2)-fucosyltransferase (FUT1) (FT1)
   GDP-L-fucose Day + Lc4Cer Day ⇌ GDP Day + IV2Fuc-Lc4Cer Day  (cytosol  Day)

331. galactoside 2-alpha-L-fucosyltransferase / xyloglucan alpha-(1,2)-fucosyltransferase (FUT1) (FT1)
   GDP-L-fucose Day + G00038 Day ⇌ GDP Day + Type IB glycolipid Day  (cytosol  Day)

332. thioredoxin reductase 2 / NADPH-dependent thioredoxin reductase 2 (NTR2)
   Oxidized thioredoxin Day + NADPH Day + H+_c Day ⇌ Thioredoxin Day + NADP+ Day  (cytosol  Day)

333. omega-3 fatty acid desaturase, chloroplast (FAD7) (FADD)
   19-Oxoandrost-4-ene-3,17-dione Day + H+_c Day + Oxygen_c Day + NADPH Day ⇌ Estrone Day + Formate Day + NADP+ Day + H2O_c Day  (cytosol  Day)

334. omega-3 fatty acid desaturase, chloroplast (FAD7) (FADD)
   19-Oxotestosterone Day ⇌ Estradiol-17beta Day + Formate Day  (cytosol  Day)

335. IAA-amino acid hydrolase 1 (ILR1)
   N-Cyclohexylformamide Day + H2O_c Day ⇌ Cyclohexylamine Day + Formate Day  (cytosol  Day)

336. riboflavin biosynthesis protein, putative
   D-Ribulose 5-phosphate Day ⇌ 3,4-Dihydroxy-2-butanone 4-phosphate Day + Formate Day  (cytosol  Day)

337. aldehyde dehydrogenase, mitochondrial (ALDH3)
   beta-Aminopropion aldehyde Day + NAD+ Day + H2O_c Day ⇌ beta-Alanine Day + NADH Day  (cytosol  Day)

338. L-iditol 2-dehydrogenase (sorbitol dehydrogenase), putative
   D-Sorbitol Day + NAD+ Day ⇌ D-Fructose Day + NADH Day + H+_c Day  (cytosol  Day)

339. beta-fructosidase (BFRUCT4) / beta-fructofuranosidase / invertase, vacuolar
   Raffinose Day + H2O_c Day ⇌ Melibiose Day + D-Fructose Day  (cytosol  Day)

340. beta-fructosidase (BFRUCT4) / beta-fructofuranosidase / invertase, vacuolar
   Stachyose Day + H2O_c Day ⇌ D-Gal alpha 1->6D-Gal alpha 1->6D-Glucose Day + D-Fructose Day  (cytosol  Day)

341. alpha-galactosidase, putative / melibiase, putative / alpha-D-galactoside galactohydrolase, putative
   D-Gal alpha 1->6D-Gal alpha 1->6D-Glucose Day + H2O_c Day ⇌ D-Galactose Day + Melibiose Day  (cytosol  Day)

342. alpha-xylosidase, putative
   alpha-D-galactoside galactohydrolase; Melibiose Day + H2O_c Day ⇌ D-Galactose Day + D-Glucose Day  (cytosol  Day)

343. alpha-galactosidase, putative / melibiase, putative / alpha-D-galactoside galactohydrolase, putative
   Raffinose Day + H2O_c Day ⇌ D-Galactose Day + Sucrose_c Day  (cytosol  Day)

344. alpha-galactosidase, putative / melibiase, putative / alpha-D-galactoside galactohydrolase, putative
   3-beta-D-Galactosyl-sn-glycerol Day + H2O_c Day ⇌ D-Galactose Day + Glycerol Day  (cytosol  Day)

345. glycosyl hydrolase family 35 protein
   H2O_c Day ⇌ D-Galactose Day  (cytosol  Day)

346. alpha-galactosidase, putative / melibiase, putative / alpha-D-galactoside galactohydrolase, putative
   Epimelibiose Day + H2O_c Day ⇌ D-Mannose Day + D-Galactose Day  (cytosol  Day)

347. glycosyl hydrolase family 35 protein
   Lactose Day + H2O_c Day ⇌ alpha-D-Glucose_c Day + D-Galactose Day  (cytosol  Day)

348. alpha-galactosidase, putative / melibiase, putative / alpha-D-galactoside galactohydrolase, putative
   Melibiitol Day + H2O_c Day ⇌ D-Sorbitol Day + D-Galactose Day  (cytosol  Day)

349. alpha-galactosidase, putative / melibiase, putative / alpha-D-galactoside galactohydrolase, putative
   Stachyose Day + H2O_c Day ⇌ Raffinose Day + D-Galactose Day  (cytosol  Day)

350. galactinol-raffinose galactosyltransferase, putative
   1-alpha-D-Galactosyl-myo-inositol Day + Sucrose_c Day ⇌ myo-Inositol Day + Raffinose Day  (cytosol  Day)

351. glycosyl hydrolase family 36
   1-alpha-D-Galactosyl-myo-inositol Day + Raffinose Day ⇌ myo-Inositol Day + Stachyose Day  (cytosol  Day)

352. inositol-1(or 4)-monophosphatase, putative / inositol monophosphatase, putative / IMPase, putative
   Inositol 1-phosphate Day + H2O_c Day ⇌ myo-Inositol Day + Orthophosphate_c Day  (cytosol  Day)

353. GDP-mannose pyrophosphorylase (GMP1)
   GDP Day + D-Mannose 1-phosphate Day ⇌ Orthophosphate_c Day + GDP-mannose Day  (cytosol  Day)

354. glycosyl transferase family 8 protein
   GDP-mannose Day ⇌ GDP Day + Mannan Day  (cytosol  Day)

355. xyloglucan fucosyltransferase, putative (FUT7)
   GDP-mannose Day ⇌ GDP Day  (cytosol  Day)

356. dolichyl-phosphate beta-D-mannosyltransferase, putative / dolichol-phosphate mannosyltransferase, putative / mannose-P-dolichol synthase, putative
   GDP-mannose Day + Dolichyl phosphate Day ⇌ GDP Day + Dolichyl phosphate D-mannose Day  (cytosol  Day)

357. mannosyltransferase family
   Dolichyl phosphate D-mannose Day + G00145 Day ⇌ Dolichyl phosphate Day + G00146 Day  (cytosol  Day)

358. phosphatidic acid phosphatase (PAP2)-related
   Dolichyl diphosphate Day + H2O_c Day ⇌ Dolichyl phosphate Day + Orthophosphate_c Day  (cytosol  Day)

359. glycosyl transferase family 2 protein
   UDP-glucose Day + Dolichyl phosphate Day ⇌ UDP Day + Dolichyl beta-D-glucosyl phosphate Day  (cytosol  Day)

360. sucrose-phosphate synthase, putative
   UDP-glucose Day + beta-D-Fructose 6-phosphate Day ⇌ UDP Day + Sucrose 6-phosphate Day  (cytosol  Day)

361. beta-fructosidase (BFRUCT4) / beta-fructofuranosidase / invertase, vacuolar
   Sucrose 6-phosphate Day + H2O_c Day ⇌ beta-D-Fructose Day + alpha-D-Glucose 6-phosphate_c Day  (cytosol  Day)

362. phosphoglucomutase, cytoplasmic, putative / glucose phosphomutase, putative
   D-Glucose 1-phosphate Day ⇌ alpha-D-Glucose 6-phosphate_c Day  (cytosol  Day)

363. glycosyl transferase family 20 protein / trehalose-phosphatase family protein
   UDP-glucose Day + alpha-D-Glucose 6-phosphate_c Day ⇌ UDP Day + alpha,alpha'-Trehalose 6-phosphate Day  (cytosol  Day)

364. ribonucleoside-diphosphate reductase small chain, putative / ribonucleotide reductase, putative
   Thioredoxin Day + UDP Day ⇌ dUDP Day + Oxidized thioredoxin Day + H2O_c Day  (cytosol  Day)

365. acid phosphatase survival protein SurE, putative
   UMP Day + H2O_c Day ⇌ Uridine Day + Orthophosphate_c Day  (cytosol  Day)

366. adenylosuccinate synthetase (ADSS)
   GTP Day + IMP Day + L-Aspartate_c Day ⇌ GDP Day + Orthophosphate_c Day + N6-(1,2-Dicarboxyethyl)-AMP Day  (cytosol  Day)

367. inositol-1(or 4)-monophosphatase, putative / inositol monophosphatase, putative / IMPase, putative
   myo-Inositol 4-phosphate Day + H2O_c Day ⇌ myo-Inositol Day + Orthophosphate_c Day  (cytosol  Day)

368. inositol-1(or 4)-monophosphatase, putative / inositol monophosphatase, putative / IMPase, putative
   1D-myo-Inositol 3-phosphate Day + H2O_c Day ⇌ myo-Inositol Day + Orthophosphate_c Day  (cytosol  Day)

369. acid phosphatase survival protein SurE, putative
   GMP Day + H2O_c Day ⇌ Guanosine Day + Orthophosphate_c Day  (cytosol  Day)

370. aspartate carabmoyltransferase, chloroplast / aspartate transcarbamylase / ATCase (PYRB)
   Carbamoyl phosphate Day + L-Aspartate_c Day ⇌ Orthophosphate_c Day + N-Carbamoyl-L-aspartate Day  (cytosol  Day)

371. amidohydrolase family protein
   (S)-Dihydroorotate Day + H2O_c Day ⇌ N-Carbamoyl-L-aspartate Day  (cytosol  Day)

372. threonine synthase, putative
   O-Phospho-L-homoserine Day + H2O_c Day ⇌ L-Threonine Day + Orthophosphate_c Day  (cytosol  Day)

373. threonine ammonia-lyase / threonine dehydratase / threonine deaminase (OMR1)
   L-Threonine Day ⇌ 2-Oxobutanoate Day + NH3_c Day  (cytosol  Day)

374. cystathionine gamma-synthase, chloroplast / O-succinylhomoserine (Thiol)-lyase (CGS)
   O-Succinyl-L-homoserine Day + H2O_c Day ⇌ 2-Oxobutanoate Day + Succinate_c Day + NH3_c Day  (cytosol  Day)

375. L-lactate dehydrogenase, putative
   2-Hydroxybutanoic acid Day + NAD+ Day ⇌ 2-Oxobutanoate Day + NADH Day + H+_c Day  (cytosol  Day)

376. acetolactate synthase, chloroplast / acetohydroxy-acid synthase (ALS)
   2-Oxobutanoate Day + 2-(alpha-Hydroxyethyl)thiamine diphosphate Day ⇌ (S)-2-Aceto-2-hydroxybutanoate Day + Thiamin diphosphate_c Day  (cytosol  Day)

377. pyruvate dehydrogenase E1 component alpha subunit, chloroplast
   2-(alpha-Hydroxyethyl)thiamine diphosphate Day + Lipoamide Day ⇌ S-Acetyldihydrolipoamide Day + Thiamin diphosphate_c Day  (cytosol  Day)

378. acetolactate synthase, chloroplast / acetohydroxy-acid synthase (ALS)
   2-(alpha-Hydroxyethyl)thiamine diphosphate Day + Pyruvate_c Day ⇌ (S)-2-Acetolactate Day + Thiamin diphosphate_c Day  (cytosol  Day)

379. ketol-acid reductoisomerase
   (S)-2-Acetolactate Day ⇌ 3-Hydroxy-3-methyl-2-oxobutanoic acid Day  (cytosol  Day)

380. ketol-acid reductoisomerase
   (R)-2,3-Dihydroxy-3-methylbutanoate Day + NADP+ Day ⇌ 3-Hydroxy-3-methyl-2-oxobutanoic acid Day + NADPH Day  (cytosol  Day)

381. cytochrome P450 75A5 / flavonoid 3'-monooxygenase / flavonoid 3'-hydroxylase (F3'H) (F3'5'H) (TT7)
   flavanone,NADPH:oxygen oxidoreductase; Naringenin Day + Oxygen_c Day + NADPH Day ⇌ Eriodictyol Day + NADP+ Day + H2O_c Day  (cytosol  Day)

382. naringenin 3-dioxygenase / flavanone 3-hydroxylase (F3H)
   Eriodictyol Day + 2-Oxoglutarate_c Day + Oxygen_c Day ⇌ Taxifolin Day + Succinate_c Day + CO2_c Day  (cytosol  Day)

383. indole-3-glycerol phosphate synthase (IGPS)
   1-(2-Carboxyphenylamino)-1'-deoxy-D-ribulose 5'-phosphate Day ⇌ Indoleglycerol phosphate Day + CO2_c Day + H2O_c Day  (cytosol  Day)

384. cyanate lyase family
   Cyanate Day + H+_c Day + HCO3- Day ⇌ CO2_c Day + Carbamate Day  (cytosol  Day)

385. 2,3-biphosphoglycerate-independent phosphoglycerate mutase family protein / phosphoglyceromutase family protein
   L-Dopachrome Day ⇌ 5,6-Dihydroxyindole Day + CO2_c Day  (cytosol  Day)

386. 2,3-biphosphoglycerate-independent phosphoglycerate mutase family protein / phosphoglyceromutase family protein
   2-Carboxy-2,3-dihydro-5,6-dihydroxyindole Day ⇌ 5,6-Dihydroxyindole Day + CO2_c Day  (cytosol  Day)

387. gibberellin 20-oxidase
   Gibberellin A44 diacid Day + 2-Oxoglutarate_c Day + Oxygen_c Day ⇌ Gibberellin A19 Day + Succinate_c Day + CO2_c Day + H2O_c Day  (cytosol  Day)

388. gibberellin 20-oxidase
   Gibberellin A19 Day ⇌ Gibberellin A20 Day + CO2_c Day  (cytosol  Day)

389. gibberellin 2-oxidase / GA2-oxidase (GA2OX2)
   Gibberellin A20 Day + 2-Oxoglutarate_c Day + Oxygen_c Day ⇌ Gibberellin A29 Day + Succinate_c Day + CO2_c Day  (cytosol  Day)

390. gamma-glutamyltranspeptidase family protein
   3-Cyano-L-alanine Day + Glutamate Day ⇌ gamma-Glutamyl-beta-aminopropiononitrile Day + H2O_c Day + CO2_c Day  (cytosol  Day)

391. 2,3-biphosphoglycerate-independent phosphoglycerate mutase family protein / phosphoglyceromutase family protein
   4-Guanidinobutanal Day + CO2_c Day ⇌ 2-Oxoarginine Day  (cytosol  Day)

392. 2,3-biphosphoglycerate-independent phosphoglycerate mutase family protein / phosphoglyceromutase family protein
   3-Phosphonopyruvate Day ⇌ Phosphonoacetaldehyde Day + CO2_c Day  (cytosol  Day)

393. 2,3-biphosphoglycerate-independent phosphoglycerate mutase family protein / phosphoglyceromutase family protein
   3-Hydroxy-L-kynurenine Day ⇌ 3-Hydroxykynurenamine Day + CO2_c Day  (cytosol  Day)

394. phosphoribosylaminoimidazole carboxylase family protein / AIR carboxylase family protein
   1-(5-Phospho-D-ribosyl)-5-amino-4-imidazolecarboxylate Day ⇌ Aminoimidazole ribotide Day + CO2_c Day  (cytosol  Day)

395. thiamine biosynthesis family protein / thiC family protein
   Aminoimidazole ribotide Day ⇌ 4-Amino-5-hydroxymethyl-2-methylpyrimidine Day  (cytosol  Day)

396. 2-oxoisovalerate dehydrogenase, putative / 3-methyl-2-oxobutanoate dehydrogenase, putative / branched-chain alpha-keto acid dehydrogenase E1 alpha subunit, putative
   3-Methyl-2-oxopentanoate Day + Lipoamide Day ⇌ S-(2-Methylbutanoyl)-dihydrolipoamide Day + CO2_c Day  (cytosol  Day)

397. leucoanthocyanidin dioxygenase, putative / anthocyanidin synthase, putative
   cis-3,4-Leucopelargonidin Day + 2-Oxoglutarate_c Day + Oxygen_c Day ⇌ Pelargonidin Day + Succinate_c Day + CO2_c Day + 2 H2O_c Day  (cytosol  Day)

398. 2,3-biphosphoglycerate-independent phosphoglycerate mutase family protein / phosphoglyceromutase family protein
   (4R,5S)-4,5,6-Trihydroxy-2,3-dioxohexanoate Day + H2O_c Day ⇌ L-Xylonate Day + CO2_c Day  (cytosol  Day)

399. beta-ureidopropionase
   3-Ureidoisobutyrate Day + H2O_c Day ⇌ 3-Aminoisobutanoate Day + CO2_c Day + NH3_c Day  (cytosol  Day)

400. 3-oxoacyl-[acyl-carrier-protein] synthase III, chloroplast / beta-ketoacyl-ACP synthase III / 3-ketoacyl-acyl carrier protein synthase III (KAS III)
   Dodecanoyl-[acyl-carrier protein] Day + Malonyl-[acyl-carrier protein] Day ⇌ 3-Oxotetradecanoyl-[acp] Day + CO2_c Day + Acyl-carrier protein Day  (cytosol  Day)

401. 3-oxoacyl-[acyl-carrier protein] reductase, chloroplast / 3-ketoacyl-acyl carrier protein reductase
   (3R)-3-Hydroxytetradecanoyl-[acyl-carrier protein] Day + NADP+ Day ⇌ 3-Oxotetradecanoyl-[acp] Day + NADPH Day  (cytosol  Day)

402. betaine-aldehyde dehydrogenase, putative
   Betaine aldehyde Day + NADP+ Day + H2O_c Day ⇌ Betaine Day + NADPH Day  (cytosol  Day)

403. betaine-aldehyde dehydrogenase, putative
   Betaine aldehyde Day + NAD+ Day + H2O_c Day ⇌ Betaine Day + NADH Day + H+_c Day  (cytosol  Day)

404. alcohol dehydrogenase, putative
   Glycerol Day + NAD+ Day ⇌ D-Glyceraldehyde Day + NADH Day + H+_c Day  (cytosol  Day)

405. aldehyde dehydrogenase, mitochondrial (ALDH3)
   D-Glyceraldehyde Day + NAD+ Day + H2O_c Day ⇌ D-Glycerate_c Day + NADH Day + H+_c Day  (cytosol  Day)

406. 7-dehydrocholesterol reductase / 7-DHC reductase / sterol delta-7-reductase (ST7R) / dwarf5 protein (DWF5)
   Cholesta-5,7-dien-3beta-ol Day + NADH Day + H+_c Day ⇌ Cholesterol Day + NAD+ Day  (cytosol  Day)

407. bifunctional dihydrofolate reductase-thymidylate synthase 1 / DHFR-TS (THY-1)
   Folate Day + NADH Day ⇌ Tetrahydrofolate Day + NAD+ Day  (cytosol  Day)

408. D-3-phosphoglycerate dehydrogenase, putative / 3-PGDH, putative
   3-Phospho-D-glycerate_c Day + NAD+ Day ⇌ 3-Phosphonooxypyruvate Day + NADH Day + H+_c Day  (cytosol  Day)

409. phosphoserine aminotransferase, putative
   O-Phospho-L-serine Day + 2-Oxoglutarate_c Day ⇌ 3-Phosphonooxypyruvate Day + L-Glutamate_c Day  (cytosol  Day)

410. aspartate aminotransferase, cytoplasmic isozyme 2 / transaminase A (ASP4)
   L-Phenylalanine Day + 2-Oxoglutarate_c Day ⇌ Phenylpyruvate Day + L-Glutamate_c Day  (cytosol  Day)

411. aspartate aminotransferase, cytoplasmic isozyme 2 / transaminase A (ASP4)
   L-Tyrosine Day + 2-Oxoglutarate_c Day ⇌ 3-(4-Hydroxyphenyl)pyruvate Day + L-Glutamate_c Day  (cytosol  Day)

412. Prephenate:NAD+ oxidoreductase(decarboxylating)
   Prephenate Day + NAD+ Day ⇌ 3-(4-Hydroxyphenyl)pyruvate Day + CO2_c Day + NADH Day + H+_c Day  (cytosol  Day)

413. 2,3-biphosphoglycerate-independent phosphoglycerate mutase family protein / phosphoglyceromutase family protein
   5-Amino-4-imidazole carboxylate Day ⇌ 5-Aminoimidazole Day + CO2_c Day  (cytosol  Day)

414. 2,3-biphosphoglycerate-independent phosphoglycerate mutase family protein / phosphoglyceromutase family protein
   (4R,5S)-4,5,6-Trihydroxy-2,3-dioxohexanoate Day + H2O_c Day ⇌ L-Lyxonate Day + CO2_c Day  (cytosol  Day)

415. 3-oxoacyl-[acyl-carrier-protein] synthase III, chloroplast / beta-ketoacyl-ACP synthase III / 3-ketoacyl-acyl carrier protein synthase III (KAS III)
   Butyryl-[acp] Day + Malonyl-[acyl-carrier protein] Day ⇌ 3-Oxohexanoyl-[acp] Day + CO2_c Day + Acyl-carrier protein Day  (cytosol  Day)

416. 3-oxoacyl-[acyl-carrier protein] reductase, chloroplast / 3-ketoacyl-acyl carrier protein reductase
   (R)-3-Hydroxyhexanoyl-[acp] Day + NADP+ Day ⇌ 3-Oxohexanoyl-[acp] Day + NADPH Day  (cytosol  Day)

417. short-chain dehydrogenase/reductase (SDR) family protein
   Prostaglandin E2 Day + NADPH Day + H+_c Day ⇌ Prostaglandin F2alpha:NADP+ oxidoreductase; Prostaglandin F2alpha Day + NADP+ Day  (cytosol  Day)

418. cinnamyl-alcohol dehydrogenase (CAD)
   Coniferyl alcohol Day + NADP+ Day ⇌ Coniferyl aldehyde Day + NADPH Day + H+_c Day  (cytosol  Day)

419. Coniferyl aldehyde:NADP+ oxidoreductase (CoA-cinnamoylating)
   Feruloyl-CoA Day + NADPH Day + H+_c Day ⇌ Coniferyl aldehyde Day + CoA_c Day + NADP+ Day  (cytosol  Day)

420. phospholipid/glycerol acyltransferase family protein
   Acyl-CoA Day + 1-Alkyl-sn-glycero-3-phosphate Day ⇌ CoA_c Day + 2-Acyl-1-alkyl-sn-glycero-3-phosphate Day  (cytosol  Day)

421. acetyl-CoA C-acyltransferase, putative / 3-ketoacyl-CoA thiolase, putative
   CoA_c Day + 3alpha,7alpha-Dihydroxy-5beta-cholestanoyl-CoA Day ⇌ Propanoyl-CoA Day + Chenodeoxycholoyl-CoA Day  (cytosol  Day)

422. acetyl-CoA C-acyltransferase, putative / 3-ketoacyl-CoA thiolase, putative
   CoA_c Day + 3alpha,7alpha-Dihydroxy-5beta-24-oxocholestanoyl-CoA Day ⇌ Propanoyl-CoA Day + Chenodeoxyglycocholoyl-CoA Day  (cytosol  Day)

423. branched chain alpha-keto acid dehydrogenase E2 subunit (din3)
   2,6-Dimethyl-5-methylene-3-oxo-heptanoyl-CoA Day + CoA_c Day ⇌ 3-Isopropylbut-3-enoyl-CoA Day + Propanoyl-CoA Day  (cytosol  Day)

424. acyl-CoA thioesterase family protein
   3-Isopropylbut-3-enoyl-CoA Day + H2O_c Day ⇌ 3-Isopropylbut-3-enoic acid Day + CoA_c Day  (cytosol  Day)

425. branched chain alpha-keto acid dehydrogenase E2 subunit (din3)
   Benzoyl acetyl-CoA Day + CoA_c Day ⇌ S-Benzoate coenzyme A Day + Acetyl-CoA Day  (cytosol  Day)

426. branched chain alpha-keto acid dehydrogenase E2 subunit (din3)
   3-Oxopimeloyl-CoA Day + CoA_c Day ⇌ Glutaryl-CoA Day + Acetyl-CoA Day  (cytosol  Day)

427. pyruvate ferredoxin oxidoreductase
   Reduced ferredoxin Day + Acetyl-CoA Day + CO2_c Day ⇌ Oxidized ferredoxin Day + Pyruvate_c Day + CoA_c Day  (cytosol  Day)

428. branched chain alpha-keto acid dehydrogenase E2 subunit (din3)
   Phenylacetyl-CoA Day + Glycine_c Day ⇌ Phenylacetylglycine Day + CoA_c Day  (cytosol  Day)

429. branched chain alpha-keto acid dehydrogenase E2 subunit (din3)
   sn-Glycerol 3-phosphate Day + Acyl-CoA Day ⇌ 2-Acyl-sn-glycerol 3-phosphate Day + CoA_c Day  (cytosol  Day)

430. branched chain alpha-keto acid dehydrogenase E2 subunit (din3)
   Naphthyl-2-oxomethyl-succinyl-CoA Day + CoA_c Day ⇌ 2-Naphthoyl-CoA Day + Succinyl-CoA Day  (cytosol  Day)

431. homoserine O-succinyltransferase
   Succinyl-CoA Day + L-Homoserine Day ⇌ CoA_c Day + O-Succinyl-L-homoserine Day  (cytosol  Day)

432. Succinyl-CoA:2,3,4,5-tetrahydropyridine-2,6-dicarboxylate N-succinyltransferase
   Succinyl-CoA Day + 2,3,4,5-Tetrahydrodipicolinate Day + H2O_c Day ⇌ CoA_c Day + N-Succinyl-2-L-amino-6-oxoheptanedioate Day  (cytosol  Day)

433. 4-Hydroxycinnamyl aldehyde:NADP+ oxidoreductase (CoA-cinnamoylating)
   p-Coumaroyl-CoA Day + NADPH Day ⇌ 4-Hydroxycinnamyl aldehyde Day + CoA_c Day + NADP+ Day  (cytosol  Day)

434. cinnamyl-alcohol dehydrogenase, putative
   4-Coumaryl alcohol Day + NADP+ Day ⇌ 4-Hydroxycinnamyl aldehyde Day + NADPH Day  (cytosol  Day)

435. glucose-6-phosphate 1-dehydrogenase, putative / G6PD, putative
   beta-D-Glucose 6-phosphate Day + NADP+ Day ⇌ D-Glucono-1,5-lactone 6-phosphate Day + NADPH Day + H+_c Day  (cytosol  Day)

436. bifunctional aspartate kinase/homoserine dehydrogenase / AK-HSDH
   L-Homoserine Day + NAD+ Day ⇌ L-Aspartate 4-semialdehyde Day + NADH Day + H+_c Day  (cytosol  Day)

437. xanthine dehydrogenase, putative
   Xanthine Day + NAD+ Day + H2O_c Day ⇌ Urate Day + NADH Day + H+_c Day  (cytosol  Day)

438. NADH-ubiquinone oxidoreductase chain 3, putative
   Ubiquinol Day ⇌ Ubiquinone Day + 2 H+_c Day  (cytosol  Day)

439. bifunctional dihydrofolate reductase-thymidylate synthase 1 / DHFR-TS (THY-1)
   Dihydrofolate Day + NAD+ Day ⇌ Folate Day + NADH Day + H+_c Day  (cytosol  Day)

440. aldehyde dehydrogenase, mitochondrial (ALDH3)
   Indole-3-acetaldehyde Day + NAD+ Day + H2O_c Day ⇌ Indole-3-acetate Day + NADH Day + H+_c Day  (cytosol  Day)

441. short-chain dehydrogenase/reductase family protein
   Acylglycerone phosphate Day + NADPH Day + H+_c Day ⇌ 1-Acyl-sn-glycerol 3-phosphate Day + NADP+ Day  (cytosol  Day)